Pathway: Pentose and glucuronate interconversions - Massilia sp. NR 4-1
KEGG pathway mnr00040
Organism: Massilia sp. NR 4-1 (Prokaryotes > Bacteria > Betaproteobacteria > Massilia)
Derived from the reference map by orthology, which does not show that the pathway is active here.
Class: Metabolism > Carbohydrate metabolism

[Reactions]
- D-Glucose 1-phosphate => UDP-glucose. UTP + D-Glucose 1-phosphate <=> Diphosphate + UDP-glucose (R00289, EC 2.7.7.9). Catalysed by UTP--glucose-1-phosphate uridylyltransferase: ACZ75_03470.
- 2,5-Dioxopentanoate => 2-Oxoglutarate. 2,5-Dioxopentanoate + NADP+ + H2O <=> 2-Oxoglutarate + NADPH + H+ (R00264, EC 1.2.1.26). Catalysed by 2,5-dioxopentanoate dehydrogenase: ACZ75_23290.
- D-Ribulose 5-phosphate <=> D-Xylulose 5-phosphate (R01529, EC 5.1.3.1). Catalysed by ribulose-phosphate 3-epimerase: ACZ75_15400.
